Reactions with no subsystem in an organism or community that the file does not name (part 3 of 3)
Subsystem of Clostridioides_9 (cgj-tang/MAMBO_MCMC_run), a genome-scale metabolic model of an organism or community that the file does not name. It holds 358 reactions and 232 genes.

- 24 ATP + 24 D-Alanine + Myristoyllipoteichoic acid (n=24), linked, unsubstituted → 24 PPi + 24 AMP + 2 H+ + Myristoyllipoteichoic acid (n=24), linked, D-alanine substituted in the cytosol_0. myristoyl-lipoteichoic acid synthesis (n=24), unlinked, D-alanine substituted, encoded by kb|g.3022.peg.2076.
- NAD + TTP ⇌ NADP + dTDP in the cytosol_0. NAD kinase (dTTP) (EC 2.7.1.23), encoded by kb|g.3022.peg.577.
- UDP-glucose + 1,2-Diacyl-sn-glycerol dihexadecanoyl ⇌ UDP + Monoglucosyl-1,2 dipalmitoylglycerol in the cytosol_0. palmitoyl-UDP-glucosyltransferase (monoglucosyl), encoded by kb|g.3022.peg.2889.
- UDP-glucose + Monoglucosyl-1,2 dipalmitoylglycerol ⇌ UDP + Diglucosyl-1,2 dipalmitoylglycerol in the cytosol_0. palmitoyl-UDP-glucosyltransferase (diglucosyl), encoded by kb|g.3022.peg.2889.
- 24 CDPglycerol + Diglucosyl-1,2 dipalmitoylglycerol ⇌ 24 CMP + Palmitoyllipoteichoic acid (n=24), linked, unsubstituted in the cytosol_0. palmitoyl-lipoteichoic acid synthesis (n=24), linked, unsubstituted (EC 2.7.8.12), encoded by kb|g.3022.peg.2615.
- 24 ATP + 24 D-Alanine + Palmitoyllipoteichoic acid (n=24), linked, unsubstituted → 24 PPi + 24 AMP + Palmitoyllipoteichoic acid (n=24), linked, D-alanine substituted in the cytosol_0. palmitoyl-lipoteichoic acid synthesis (n=24), unlinked, D-alanine substituted, encoded by kb|g.3022.peg.2076.
- H2O + 2-Acyl-sn-glycero-3-phosphoethanolamine tetradec-7-enoyl → H+ + Glycerophosphoethanolamine + tetradecenoate in the cytosol_0. Lysophospholipase L2 (2-acylglycerophosphoethanolamine, n-C14:1) (EC 3.1.1.5), encoded by kb|g.3022.peg.838.
- ATP + CoA + H+ + fa3 → PPi + AMP + fa3coa in the cytosol_0. FACOAL150(ISO) (EC 6.2.1.3), encoded by kb|g.3022.peg.2201.
- → Protein biosynthesis in the cytosol_0. Protein biosynthesis, encoded by (kb|g.3022.peg.3409) and (kb|g.3022.peg.3380) and (kb|g.3022.peg.3336) and unknown gene and (kb|g.3022.peg.3851) and (kb|g.3022.peg.3036) and (kb|g.3022.peg.3668) and (kb|g.3022.peg.3044) and (kb|g.3022.peg.3717) and (kb|g.3022.peg.3795) and (kb|g.3022.peg.2157) and (kb|g.3022.peg.1567) and (kb|g.3022.peg.3664) and (kb|g.3022.peg.1970) and (kb|g.3022.peg.3606) and (kb|g.3022.peg.156) and (kb|g.3022.peg.3564) and unknown gene and (kb|g.3022.peg.1053) and (kb|g.3022.peg.1667) and (kb|g.3022.peg.1753) and (kb|g.3022.peg.3240) and (kb|g.3022.peg.3418) and unknown gene and (kb|g.3022.peg.949) and (kb|g.3022.peg.3494) and unknown gene and (kb|g.3022.peg.1114) and (kb|g.3022.peg.2860) and (kb|g.3022.peg.3174) and unknown gene and (kb|g.3022.peg.3303) and (kb|g.3022.peg.3024) and (kb|g.3022.peg.3613) and (kb|g.3022.peg.1566) and (kb|g.3022.peg.3384) and (kb|g.3022.peg.3088) and (kb|g.3022.peg.73) and ((kb|g.3022.peg.3202) or (kb|g.3022.peg.2423)) and (kb|g.3022.peg.3618) and unknown gene and ((kb|g.3022.peg.2559) or (kb|g.3022.peg.2708)) and (kb|g.3022.peg.1063) and (kb|g.3022.peg.3915) and (kb|g.3022.peg.3683) and (kb|g.3022.peg.3758) and (kb|g.3022.peg.1593) and (kb|g.3022.peg.3459) and (kb|g.3022.peg.3423) and (kb|g.3022.peg.3571) and (kb|g.3022.peg.3148) and (kb|g.3022.peg.3735) and unknown gene and (kb|g.3022.peg.3888) and (kb|g.3022.peg.2293) and (kb|g.3022.peg.411) and unknown genes and (kb|g.3022.peg.2220) and unknown genes and (kb|g.3022.peg.178) and (kb|g.3022.peg.3626) and (kb|g.3022.peg.3197) and (kb|g.3022.peg.1928) and (kb|g.3022.peg.1462) and (kb|g.3022.peg.3475) and (kb|g.3022.peg.3331) and (kb|g.3022.peg.3333) and unknown gene and (kb|g.3022.peg.3798) and (kb|g.3022.peg.100) and (kb|g.3022.peg.3109) and unknown gene and (kb|g.3022.peg.651) and unknown gene and (kb|g.3022.peg.754).
- → DNA replication in the cytosol_0. DNA replication, encoded by (kb|g.3022.peg.3721) and (kb|g.3022.peg.3689) and (kb|g.3022.peg.172) and unknown gene and ((kb|g.3022.peg.428) or (kb|g.3022.peg.3455) or (kb|g.3022.peg.2493)) and (kb|g.3022.peg.1797) and ((kb|g.3022.peg.2212) or (kb|g.3022.peg.105) or (kb|g.3022.peg.1314)) and ((kb|g.3022.peg.1087) or (kb|g.3022.peg.750)) and ((kb|g.3022.peg.3390) or (kb|g.3022.peg.3692)) and (kb|g.3022.peg.376) and unknown gene and (kb|g.3022.peg.3904) and (kb|g.3022.peg.830) and unknown gene and (kb|g.3022.peg.967) and (kb|g.3022.peg.3674) and (kb|g.3022.peg.3417) and (kb|g.3022.peg.3094) and (kb|g.3022.peg.3576) and (kb|g.3022.peg.1961) and (kb|g.3022.peg.3330) and (kb|g.3022.peg.2695) and unknown gene.
- H2O + 2-Acyl-sn-glycero-3-phosphoglycerol tetradec-7-enoyl → H+ + Glycerophosphoglycerol + tetradecenoate in the cytosol_0. Lysophospholipase L2 (2-acylglycerophosphoglycerol, n-C14:1) (EC 3.1.1.5), encoded by kb|g.3022.peg.838.
- H+ + Malonyl-acyl-carrierprotein- + 6-methyl-heptanoyl-ACP → CO2 + ACP + 8-methyl-3-oxo-nonanoyl-ACP in the cytosol_0. 6-methyl-heptanoyl-ACP:malonyl-[acyl-carrier-protein] C-acyltransferase (decarboxylating) (EC 2.3.1.0), encoded by (kb|g.3022.peg.370) and (kb|g.3022.peg.746).
- NADPH + H+ + 8-methyl-3-oxo-nonanoyl-ACP ⇌ NADP + 8-methyl-3-hydroxy-nonanoyl-ACP in the cytosol_0. 8-methyl-3-oxo-nonanoyl-ACP:NADP+ oxidoreductase (EC 1.1.1.0), encoded by (kb|g.3022.peg.1513) or (kb|g.3022.peg.74).
- H2O + H+ + L-2-Lysophosphatidylethanolamine → Glycerophosphoethanolamine + ocdca in the cytosol_0. Lysophospholipase L1 (2-acylglycerophosphoethanolamine, n-C18:0) (periplasm) (EC 3.1.1.5), encoded by kb|g.3022.peg.838.
- H+ + Malonyl-acyl-carrierprotein- + 8-methyl-nonanoyl-ACP → CO2 + ACP + 10-methyl-3-oxo-undecanoyl-ACP in the cytosol_0. 8-methyl-nonanoyl-ACP:malonyl-[acyl-carrier-protein] C-acyltransferase (decarboxylating) (EC 2.3.1.0), encoded by (kb|g.3022.peg.370) and (kb|g.3022.peg.746).
- NADPH + H+ + 10-methyl-3-oxo-undecanoyl-ACP ⇌ NADP + 10-methyl-3-hydroxy-undecanoyl-ACP in the cytosol_0. 10-methyl-3-oxo-undecanoyl-ACP:NADP+ oxidoreductase (EC 1.1.1.0), encoded by (kb|g.3022.peg.1513) or (kb|g.3022.peg.74).
- 45 UDPglucuronate + 45 UDP-N-acetyl-D-galactosamine ⇌ 45 UDP + 45 H+ + 45 UMP + teichuronic acid (GlcA + GalNac, 45 repeating unit) in the cytosol_0. teichuronic acid (n=45), unlinked, GalNAc-GlcA repeated, encoded by unknown genes and ((kb|g.3022.peg.2484) or (kb|g.3022.peg.2256)).
- D-mannose-6-phosphate ⇌ D-fructose-6-phosphate in the cytosol_0. D-Mannose-6-phosphate ketol-isomerase (EC 5.3.1.8), encoded by kb|g.3022.peg.1464.
- D-glucose-6-phosphate ⇌ D-fructose-6-phosphate in the cytosol_0. D-Glucose-6-phosphate ketol-isomerase (EC 5.3.1.9), encoded by kb|g.3022.peg.2024.
- NAD + D-mannitol-1-phosphate ⇌ NADH + H+ + D-fructose-6-phosphate in the cytosol_0. D-Mannitol-1-phosphate:NAD+ 5-oxidoreductase (EC 1.1.1.17), encoded by kb|g.3022.peg.1520.
- ATP + D-Fructose ⇌ ADP + D-fructose-6-phosphate in the cytosol_0. ATP:D-fructose 6-phosphotransferase (EC 2.7.1.1, 2.7.1.4), encoded by kb|g.3022.peg.1919.
- ALCTT ⇌ 2-Oxo-3-hydroxyisovalerate in the cytosol_0. 2-Acetolactate methylmutase (EC 5.4.99.3), encoded by kb|g.3022.peg.914.
- UDP-glucose + 1,2-Dianteisopentadecanoyl-sn-glycerol ⇌ UDP + Monoglucosyl-1,2 dianteisopentadecanoylglycerol in the cytosol_0. anteisopentadecanoyl-UDP-glucosyltransferase (monoglucosyl), encoded by kb|g.3022.peg.2889.
- UDP-glucose + Monoglucosyl-1,2 dianteisopentadecanoylglycerol ⇌ UDP + Diglucosyl-1,2 dianteisopentadecanoylglycerol in the cytosol_0. anteisopentadecanoyl-UDP-glucosyltransferase (diglucosyl), encoded by kb|g.3022.peg.2889.
- 24 CDPglycerol + Diglucosyl-1,2 dianteisopentadecanoylglycerol ⇌ 24 CMP + Anteisopentadecanoyllipoteichoic acid (n=24), linked, unsubstituted in the cytosol_0. anteisopentadecanoyl-lipoteichoic acid synthesis (n=24), linked, unsubstituted (EC 2.7.8.12), encoded by kb|g.3022.peg.2615.
- 24 ATP + H+ + 24 D-Alanine + Anteisopentadecanoyllipoteichoic acid (n=24), linked, unsubstituted → 24 PPi + 24 AMP + Anteisopentadecanoyllipoteichoic acid (n=24), linked, D-alanine substituted in the cytosol_0. anteisopentadecanoyl-lipoteichoic acid synthesis (n=24), unlinked, D-alanine substituted, encoded by kb|g.3022.peg.2076.
- 45 CDPglycerol + N-Acetyl-beta-D-mannosaminyl-1,4-N-acetyl-D- glucosaminyldiphosphoundecaprenol ⇌ 45 CMP + Prenol-45n teichoic acid in the cytosol_0. CDP-glycerol:poly(glycerophosphate) glycerophosphotransferase (EC 2.7.8.12), encoded by unknown gene and (kb|g.3022.peg.2615).
- 45 ATP + 45 D-Alanine + Prenol-45n teichoic acid → 45 PPi + 45 AMP + Prenol-45n teichoic acid-alanine substituted in the cytosol_0. D-alanine-poly(phosphoribitol) ligase (EC 6.1.1.13), encoded by (kb|g.3022.peg.2076) and (kb|g.3022.peg.2997) and (kb|g.3022.peg.2841) and (kb|g.3022.peg.2049).
- 45 UDP-glucose + Prenol-45n teichoic acid → 45 UDP + Prenol-45n teichoic acid-glucose substituted in the cytosol_0. Poly(glycerol-phosphate) alpha-glucosyltransferase (EC 2.4.1.52), encoded by unknown gene.
- Isopentenyldiphosphate + pendp → PPi + all-trans-Hexaprenyl diphosphate in the cytosol_0. PPTT (EC 2.5.1.-, 2.5.1.33), encoded by kb|g.3022.peg.2487.
- Isopentenyldiphosphate + all-trans-Hexaprenyl diphosphate → PPi + all-trans-Heptaprenyl diphosphate in the cytosol_0. trans-hexaprenyltranstransferase (EC 2.5.1.-, 2.5.1.30), encoded by unknown gene and (kb|g.3022.peg.2487).
- Isopentenyldiphosphate + all-trans-Heptaprenyl diphosphate → PPi + Farnesylfarnesylgeraniol in the cytosol_0. rxn12008 (EC 2.5.1.-), encoded by unknown gene.
- ATP + CoA + H+ + fa6 → PPi + AMP + fa6coa in the cytosol_0. FACOAL160(ISO) (EC 6.2.1.3), encoded by kb|g.3022.peg.2201.
- H2O + Salicin-6P → D-glucose-6-phosphate + Saligenin in the cytosol_0. Salicin 6-phosphate glucohydrolase, encoded by (kb|g.3022.peg.3696) or (kb|g.3022.peg.2357) or (kb|g.3022.peg.3568) or (kb|g.3022.peg.2887) or (kb|g.3022.peg.2172) or (kb|g.3022.peg.2385) or (kb|g.3022.peg.2497) or (kb|g.3022.peg.2696) or (kb|g.3022.peg.2458).
- H2O + Arbutin-6P ⇌ D-glucose-6-phosphate + Quinol in the cytosol_0. Arbutin 6-phosphate glucohydrolase (EC 3.2.1.86), encoded by (kb|g.3022.peg.3696) or (kb|g.3022.peg.2357) or (kb|g.3022.peg.3568) or (kb|g.3022.peg.2887) or (kb|g.3022.peg.2172) or (kb|g.3022.peg.2385) or (kb|g.3022.peg.2497) or (kb|g.3022.peg.2696) or (kb|g.3022.peg.2458).
- H2O + cellobiose 6-phoshate → D-Glucose + D-glucose-6-phosphate in the cytosol_0. 6-Phospho-beta-D-glucosyl-(1,4)-D-gluxose glucohydrolase (EC 3.2.1.86), encoded by (kb|g.3022.peg.3696) or (kb|g.3022.peg.2357) or (kb|g.3022.peg.3568) or (kb|g.3022.peg.2887) or (kb|g.3022.peg.2172) or (kb|g.3022.peg.2385) or (kb|g.3022.peg.2497) or (kb|g.3022.peg.2696) or (kb|g.3022.peg.2458).
- H2O + alpha-Methyl-D-glucoside ⇌ D-Glucose + Methanol in the cytosol_0. beta-glucosidase (methyl-alpha-D-glucoside) (EC 3.2.1.21), encoded by (kb|g.3022.peg.3696) or (kb|g.3022.peg.3568) or (kb|g.3022.peg.2887) or (kb|g.3022.peg.2385).
- D-Glucose ⇌ D-Fructose in the cytosol_0. xylose isomerase (EC 5.3.1.5), encoded by kb|g.3022.peg.2117.
- H2O + beta-Methylglucoside ⇌ D-Glucose + Methanol in the cytosol_0. beta-glucosidase (EC 3.2.1.21), encoded by (kb|g.3022.peg.3696) or (kb|g.3022.peg.3568) or (kb|g.3022.peg.2887) or (kb|g.3022.peg.2385).
- NAD + Dihydrolipoamide ⇌ NADH + H+ + Lipoamide in the cytosol_0. Dihydrolipoamide:NAD+ oxidoreductase (EC 1.8.1.4), encoded by (kb|g.3022.peg.3928) or (kb|g.3022.peg.2243) or (kb|g.3022.peg.1120).
- UDP-glucose + 1,2-Dianteisoheptadecanoyl-sn-glycerol ⇌ UDP + Monoglucosyl-1,2 dianteisoheptadecanoylglycerol in the cytosol_0. anteisoheptadecanoyl-UDP-glucosyltransferase (monoglucosyl), encoded by kb|g.3022.peg.2889.
- UDP-glucose + Monoglucosyl-1,2 dianteisoheptadecanoylglycerol ⇌ UDP + Diglucosyl-1,2 dianteisoheptadecanoylglycerol in the cytosol_0. anteisoheptadecanoyl-UDP-glucosyltransferase (diglucosyl), encoded by kb|g.3022.peg.2889.
- 24 CDPglycerol + Diglucosyl-1,2 dianteisoheptadecanoylglycerol ⇌ 24 CMP + Anteisoheptadecanoyllipoteichoic acid (n=24), linked, unsubstituted in the cytosol_0. anteisoheptadecanoyl-lipoteichoic acid synthesis (n=24), linked, unsubstituted (EC 2.7.8.12), encoded by kb|g.3022.peg.2615.
- 24 ATP + 24 D-Alanine + Anteisoheptadecanoyllipoteichoic acid (n=24), linked, unsubstituted → 24 PPi + 24 AMP + Anteisoheptadecanoyllipoteichoic acid (n=24), linked, D-alanine substituted in the cytosol_0. anteisoheptadecanoyl-lipoteichoic acid synthesis (n=24), unlinked, D-alanine substituted, encoded by kb|g.3022.peg.2076.
- 24 UDP-glucose + Anteisoheptadecanoyllipoteichoic acid (n=24), linked, unsubstituted → 24 UDP + Anteisoheptadecanoyllipoteichoic acid (n=24), linked, glucose substituted in the cytosol_0. anteisoheptadecanoyl-lipoteichoic acid synthesis (n=24), linked, glucose substituted (EC 2.4.1.52), encoded by unknown gene.
- 24 UDP-N-acetylglucosamine + Anteisoheptadecanoyllipoteichoic acid (n=24), linked, unsubstituted → 24 UDP + Anteisoheptadecanoyllipoteichoic acid (n=24), linked, N-acetyl-D-glucosamine in the cytosol_0. anteisoheptadecanoyl-lipoteichoic acid synthesis (n=24), linked, N-acetylglucosamine substituted (EC 2.7.8.-), encoded by unknown gene.
- → RNA transcription in the cytosol_0. RNA transcription, encoded by (kb|g.3022.peg.1223) and ((kb|g.3022.peg.936) or (kb|g.3022.peg.686)) and (kb|g.3022.peg.3431) and unknown gene and (kb|g.3022.peg.3600) and unknown gene and (kb|g.3022.peg.289) and (kb|g.3022.peg.201) and (kb|g.3022.peg.3163) and (kb|g.3022.peg.106) and (kb|g.3022.peg.3040) and (kb|g.3022.peg.3127) and (kb|g.3022.peg.345).
- ATP + CoA + H+ + fa11 → PPi + AMP + fa11coa in the cytosol_0. FACOAL170(ISO) (EC 6.2.1.3), encoded by kb|g.3022.peg.2201.
- Acetyl-CoA + Maltose → CoA + Acetyl-maltose in the cytosol_0. Acetyl-CoA:maltose O-acetyltransferase (EC 2.3.1.79), encoded by (kb|g.3022.peg.3573) or (kb|g.3022.peg.3104).
- Citrate ⇌ Isocitrate in the cytosol_0. citrate hydro-lyase (EC 4.2.1.3), encoded by unknown genes and (kb|g.3022.peg.3661).
- UDP-glucose + 1,2-Diisoheptadecanoyl-sn-glycerol ⇌ UDP + Monoglucosyl-1,2 diisoheptadecanoylglycerol in the cytosol_0. isoheptadecanoyl-UDP-glucosyltransferase (monoglucosyl), encoded by kb|g.3022.peg.2889.
- UDP-glucose + Monoglucosyl-1,2 diisoheptadecanoylglycerol ⇌ UDP + Diglucosyl-1,2 diisoheptadecanoylglycerol in the cytosol_0. isoheptadecanoyl-UDP-glucosyltransferase (diglucosyl), encoded by kb|g.3022.peg.2889.
- 24 CDPglycerol + Diglucosyl-1,2 diisoheptadecanoylglycerol ⇌ 24 CMP + Isoheptadecanoyllipoteichoic acid (n=24), linked, unsubstituted in the cytosol_0. isoheptadecanoyl-lipoteichoic acid synthesis (n=24), linked, unsubstituted (EC 2.7.8.12), encoded by kb|g.3022.peg.2615.
- 24 ATP + 24 D-Alanine + Isoheptadecanoyllipoteichoic acid (n=24), linked, unsubstituted → 24 PPi + 24 AMP + Isoheptadecanoyllipoteichoic acid (n=24), linked, D-alanine substituted in the cytosol_0. isoheptadecanoyl-lipoteichoic acid synthesis (n=24), unlinked, D-alanine substituted, encoded by kb|g.3022.peg.2076.
- 24 UDP-glucose + Isoheptadecanoyllipoteichoic acid (n=24), linked, unsubstituted → 24 UDP + Isoheptadecanoyllipoteichoic acid (n=24), linked, glucose substituted in the cytosol_0. isoheptadecanoyl-lipoteichoic acid synthesis (n=24), linked, glucose substituted (EC 2.4.1.52), encoded by unknown gene.
- 24 UDP-N-acetylglucosamine + Isoheptadecanoyllipoteichoic acid (n=24), linked, unsubstituted → 24 UDP + Isoheptadecanoyllipoteichoic acid (n=24), linked, N-acetyl-D-glucosamine in the cytosol_0. isoheptadecanoyl-lipoteichoic acid synthesis (n=24), linked, N-acetylglucosamine substituted (EC 2.7.8.-), encoded by unknown gene.
- UDP-glucose + 1,2-Diisopentadecanoyl-sn-glycerol ⇌ UDP + Monoglucosyl-1,2 diisopentadecanoylglycerol in the cytosol_0. isopentadecanoyl-UDP-glucosyltransferase (monoglucosyl), encoded by kb|g.3022.peg.2889.
- UDP-glucose + Monoglucosyl-1,2 diisopentadecanoylglycerol ⇌ UDP + Diglucosyl-1,2 diisopentadecanoylglycerol in the cytosol_0. isopentadecanoyl-UDP-glucosyltransferase (diglucosyl), encoded by kb|g.3022.peg.2889.
- 24 CDPglycerol + Diglucosyl-1,2 diisopentadecanoylglycerol ⇌ 24 CMP + Isopentadecanoyllipoteichoic acid (n=24), linked, unsubstituted in the cytosol_0. isopentadecanoyl-lipoteichoic acid synthesis (n=24), linked, unsubstituted (EC 2.7.8.12), encoded by kb|g.3022.peg.2615.
- 24 ATP + 24 D-Alanine + Isopentadecanoyllipoteichoic acid (n=24), linked, unsubstituted → 24 PPi + 24 AMP + Isopentadecanoyllipoteichoic acid (n=24), linked, D-alanine substituted in the cytosol_0. isopentadecanoyl-lipoteichoic acid synthesis (n=24), unlinked, D-alanine substituted, encoded by kb|g.3022.peg.2076.
- L-Lactate + Ubiquinone-8 → Pyruvate + Ubiquinol-8 in the cytosol_0. L-Lactate dehydrogenase (ubiquinone) (EC 1.1.2.3), encoded by kb|g.3022.peg.1617.
- CO2 + Acetyl-CoA + H+ + Reducedferredoxin ⇌ CoA + Pyruvate + Oxidizedferredoxin in the cytosol_0. rxn05938 (EC 1.2.7.1), encoded by kb|g.3022.peg.2068.
- L-Lactate + Menaquinone 8 ⇌ Pyruvate + Menaquinol 8 in the cytosol_0. L-Lactate dehydrogenase (menaquinone) (EC 1.1.2.3), encoded by kb|g.3022.peg.1617.
- TPP + ALCTT ⇌ Pyruvate + 2-Hydroxyethyl-ThPP in the cytosol_0. 2-Acetolactate pyruvate-lyase (carboxylating) (EC 2.2.1.6), encoded by (kb|g.3022.peg.992) and unknown gene.
- CO2 + Pyruvate + SHCHC → 2-Oxoglutarate + H+ + Isochorismate in the cytosol_0. isochorismate:2-oxoglutarate:cyclodienyltransferase(decarboxylating, (EC 2.5.1.64, 4.1.1.71, 4.1.3.-), encoded by unknown gene.
- CO2 + H+ + Succinyl-CoA + Reducedferredoxin ⇌ CoA + 2-Oxoglutarate + Oxidizedferredoxin in the cytosol_0. 2-oxoglutarate synthase (rev) (EC 1.2.7.3), encoded by ((kb|g.3022.peg.1737) or (kb|g.3022.peg.1936)) or ((kb|g.3022.peg.1912) or (kb|g.3022.peg.1789)).
- 3 H2O + H2S + 3 Oxidizedferredoxin ⇌ 7 H+ + Sulfite + 3 Reducedferredoxin in the cytosol_0. Hydrogen-sulfide:ferredoxin oxidoreductase (EC 1.8.7.1), encoded by kb|g.3022.peg.1029.
- 2-Oxobutyrate + 2-Hydroxyethyl-ThPP ⇌ TPP + 2-Aceto-2-hydroxybutanoate in the cytosol_0. (S)-2-Aceto-2-hydroxybutanoate pyruvate-lyase (carboxylating) (EC 2.2.1.6), encoded by (kb|g.3022.peg.992) and unknown gene.
- H+ + (CH3)3NO + Menaquinol 8 ⇌ H2O + (CH3)3N + Menaquinone 8 in the cytosol_0. Trimethylamine N-oxide reductase (menaquinol 8), encoded by (kb|g.3022.peg.1095) and unknown gene and (kb|g.3022.peg.1548).
- H+ + (CH3)3NO + 2-Demethylmenaquinol 8 ⇌ H2O + (CH3)3N + 2-Demethylmenaquinone 8 in the cytosol_0. Trimethylamine N-oxide reductase (demethylmenaquinol 8), encoded by (kb|g.3022.peg.1095) and unknown gene and (kb|g.3022.peg.1548).
- NADH + H+ + 2-Demethylmenaquinone 8 → NAD + 2-Demethylmenaquinol 8 in the cytosol_0. NADH dehydrogenase (demethylmenaquinone-8 & 0 protons) (EC 1.6.5.2, 1.6.5.3), encoded by (kb|g.3022.peg.1291) or (kb|g.3022.peg.1450).
- DMSO + 2-Demethylmenaquinol 8 ⇌ H2O + Methyl sulfide + 2-Demethylmenaquinone 8 in the cytosol_0. Dimethyl sulfoxide reductase (Demethylmenaquinol 8), encoded by (kb|g.3022.peg.1095) and unknown gene and (kb|g.3022.peg.1548).
- DMSO + Menaquinol 8 ⇌ H2O + Methyl sulfide + Menaquinone 8 in the cytosol_0. Dimethyl sulfoxide reductase (Menaquinol 8), encoded by (kb|g.3022.peg.1095) and unknown gene and (kb|g.3022.peg.1548).
- NADH + H+ + Menaquinone 8 → NAD + Menaquinol 8 in the cytosol_0. NADH dehydrogenase (menaquinone-8 & 0 protons) (EC 1.6.5.3), encoded by (kb|g.3022.peg.1291) or (kb|g.3022.peg.1450).
- S-Dihydroorotate + Menaquinone 8 → Orotate + Menaquinol 8 in the cytosol_0. dihydroorotic acid (menaquinone-8) (EC 1.3.3.1), encoded by ((kb|g.3022.peg.1882) or (kb|g.3022.peg.2955)) or (unknown gene and (kb|g.3022.peg.1076)).
- S-Adenosyl-L-methionine + 2-Demethylmenaquinone 8 → S-Adenosyl-homocysteine + H+ + Menaquinone 8 in the cytosol_0. S-adenosylmethione:2-demethylmenaquinone methyltransferase, encoded by unknown gene.
- S-Adenosyl-homocysteine + H+ + Cobalt-precorrin 3 → S-Adenosyl-L-methionine + Cobalt-precorrin 2 in the cytosol_0. S-adenosyl-L-methionine:cobalt-factor-II C20-methyltransferase (EC 2.1.1.151), encoded by unknown gene.
- S-Adenosyl-L-methionine + S + Dethiobiotin → L-Methionine + H+ + BIOT + 5'-Deoxyadenosine in the cytosol_0. Biotin synthase (EC 2.8.1.6), encoded by kb|g.3022.peg.2214.
- S-Adenosyl-homocysteine + H+ + Menaquinone 7 → S-Adenosyl-L-methionine + 2dmmq7 in the cytosol_0. S-adenosylmethione:2-demthylmenaquinone methyltransferase (menaquinone 7), encoded by unknown gene.
- NADH + CO2 + PPi + 2dmmq7 → NAD + 1-4-Dihydroxy-2-naphthoate + all-trans-Heptaprenyl diphosphate in the cytosol_0. DHNAOT7, encoded by unknown gene.
- CoA + 1-4-Dihydroxy-2-naphthoate → Succinylbenzoyl-CoA in the cytosol_0. O-Succinylbenzoyl-CoA 1,4-dihydroxy-2-naphthoate-lyase (EC 4.1.3.36), encoded by unknown gene.
- H+ + Malonyl-acyl-carrierprotein- + 4-methyl-pentanoyl-ACP → CO2 + ACP + 6-methyl-3-oxo-heptanoyl-ACP in the cytosol_0. 4-methyl-pentanoyl-ACP:malonyl-[acyl-carrier-protein] C-acyltransferase (decarboxylating) (EC 2.3.1.0), encoded by (kb|g.3022.peg.370) and (kb|g.3022.peg.746).
- NADPH + H+ + 6-methyl-3-oxo-heptanoyl-ACP ⇌ NADP + 6-methyl-3-hydroxy-heptanoyl-ACP in the cytosol_0. 6-methyl-3-oxo-heptanoyl-ACP:NADP+ oxidoreductase (EC 1.1.1.0), encoded by (kb|g.3022.peg.1513) or (kb|g.3022.peg.74).
- ATP + CoA + H+ + fa1 → PPi + AMP + fa1coa in the cytosol_0. FACOAL140(ISO) (EC 6.2.1.3), encoded by kb|g.3022.peg.2201.
- NADH + H+ + 2-C-methyl-D-erythritol2-4-cyclodiphosphate → H2O + NAD + 1-Hydroxy-2-methyl-2-butenyl 4-diphosphate in the cytosol_0. MECDPDH, encoded by kb|g.3022.peg.1875.
- dATP + GMP ⇌ GDP + dADP in the cytosol_0. guanylate kinase (GMP:dATP), encoded by kb|g.3022.peg.1656.
- ATP + CoA + H+ + fa4 → PPi + AMP + fa4coa in the cytosol_0. FACOAL150(anteiso) (EC 6.2.1.3), encoded by kb|g.3022.peg.2201.
- H2O + AIR ⇌ 0.5 O2 + Phosphate + 2 H+ + Glycolaldehyde + Toxopyrimidine in the cytosol_0. 4-amino-5-hydroxymethyl-2-methylpyrimidine synthetase, encoded by kb|g.3022.peg.801.
- H+ + Malonyl-acyl-carrierprotein- + 12-methyl-tridecanoyl-ACP → CO2 + ACP + 14-methyl-3-oxo-pentadecanoyl-ACP in the cytosol_0. 12-methyl-tridecanoyl-ACP:malonyl-[acyl-carrier-protein] C-acyltransferase (decarboxylating) (EC 2.3.1.0), encoded by (kb|g.3022.peg.370) and (kb|g.3022.peg.746).
- NADPH + H+ + 14-methyl-3-oxo-pentadecanoyl-ACP ⇌ NADP + 14-methyl-3-hydroxy-pentadecanoyl-ACP in the cytosol_0. 14-methyl-3-oxo-pentadecanoyl-ACP:NADP+ oxidoreductase (EC 1.1.1.0), encoded by (kb|g.3022.peg.1513) or (kb|g.3022.peg.74).
- AMP + H+ + Triphosphate ⇌ ADP + PPi in the cytosol_0. adenylate kinase (Inorganic triphosphate), encoded by kb|g.3022.peg.3864.
- UDP-glucose + 1,2-Diisotetradecanoyl-sn-glycerol ⇌ UDP + Monoglucosyl-1,2 diisotetradecanoylglycerol in the cytosol_0. isotetradecanoyl-UDP-glucosyltransferase (monoglucosyl), encoded by kb|g.3022.peg.2889.
- UDP-glucose + Monoglucosyl-1,2 diisotetradecanoylglycerol ⇌ UDP + Diglucosyl-1,2 diisotetradecanoylglycerol in the cytosol_0. isotetradecanoyl-UDP-glucosyltransferase (diglucosyl), encoded by kb|g.3022.peg.2889.
- 24 CDPglycerol + Diglucosyl-1,2 diisotetradecanoylglycerol ⇌ 24 CMP + Isotetradecanoyllipoteichoic acid (n=24), linked, unsubstituted in the cytosol_0. isotetradecanoyl-lipoteichoic acid synthesis (n=24), linked, unsubstituted (EC 2.7.8.12), encoded by kb|g.3022.peg.2615.
- 24 ATP + 24 D-Alanine + Isotetradecanoyllipoteichoic acid (n=24), linked, unsubstituted → 24 PPi + 24 AMP + Isotetradecanoyllipoteichoic acid (n=24), linked, D-alanine substituted in the cytosol_0. isotetradecanoyl-lipoteichoic acid synthesis (n=24), unlinked, D-alanine substituted, encoded by kb|g.3022.peg.2076.
- ATP + CoA + H+ + fa12 → PPi + AMP + fa12coa in the cytosol_0. FACOAL170(anteiso) (EC 6.2.1.3), encoded by kb|g.3022.peg.2201.
- H2O + 2-tetradec-7-enoyl-sn-glycerol 3-phosphate → H+ + Glycerol-3-phosphate + tetradecenoate in the cytosol_0. Lysophospholipase L2 (2-acylglycerophosphotidate, n-C14:1) (EC 3.1.1.5), encoded by kb|g.3022.peg.838.
- H+ + Malonyl-acyl-carrierprotein- + 10-methyl-undecanoyl-ACP → CO2 + ACP + 12-methyl-3-oxo-tridecanoyl-ACP in the cytosol_0. 10-methyl-undecanoyl-ACP:malonyl-[acyl-carrier-protein] C-acyltransferase (decarboxylating) (EC 2.3.1.0), encoded by (kb|g.3022.peg.370) and (kb|g.3022.peg.746).
- NADPH + H+ + 12-methyl-3-oxo-tridecanoyl-ACP ⇌ NADP + 12-methyl-3-hydroxy-tridecanoyl-ACP in the cytosol_0. 12-methyl-3-oxo-tridecanoyl-ACP:NADP+ oxidoreductase (EC 1.1.1.0), encoded by (kb|g.3022.peg.1513) or (kb|g.3022.peg.74).
- H2O + gly-pro-L → Glycine + H+ + L-Proline in the cytosol_0. aminopeptidase, encoded by ((kb|g.3022.peg.1550) or (kb|g.3022.peg.1854) or (kb|g.3022.peg.1702)) or (kb|g.3022.peg.3321) or ((kb|g.3022.peg.3667) or (kb|g.3022.peg.827)) or (kb|g.3022.peg.516).
- H2O + Ala-Leu → L-Alanine + L-Leucine in the cytosol_0. aminopeptidase (EC 3.4.13.18), encoded by ((kb|g.3022.peg.1550) or (kb|g.3022.peg.1854) or (kb|g.3022.peg.1702)) or (kb|g.3022.peg.3321) or ((kb|g.3022.peg.3667) or (kb|g.3022.peg.827)) or (kb|g.3022.peg.516).
- UDP-glucose + 1,2-Diacyl-sn-glycerol dioctadecanoyl ⇌ UDP + Monoglucosyl-1,2 distearoylglycerol in the cytosol_0. stearoyl-UDP-glucosyltransferase (monoglucosyl), encoded by kb|g.3022.peg.2889.
- UDP-glucose + Monoglucosyl-1,2 distearoylglycerol ⇌ UDP + Diglucosyl-1,2 distearoylglycerol in the cytosol_0. stearoyl-UDP-glucosyltransferase (diglucosyl), encoded by kb|g.3022.peg.2889.
- 24 CDPglycerol + Diglucosyl-1,2 distearoylglycerol ⇌ 24 CMP + Stearoyllipoteichoic acid (n=24), linked, unsubstituted in the cytosol_0. stearoyl-lipoteichoic acid synthesis (n=24), linked, unsubstituted (EC 2.7.8.12), encoded by kb|g.3022.peg.2615.
- 24 ATP + 24 D-Alanine + Stearoyllipoteichoic acid (n=24), linked, unsubstituted → 24 PPi + 24 AMP + Stearoyllipoteichoic acid (n=24), linked, D-alanine substituted in the cytosol_0. stearoyl-lipoteichoic acid synthesis (n=24), unlinked, D-alanine substituted, encoded by kb|g.3022.peg.2076.
- 24 UDP-glucose + Stearoyllipoteichoic acid (n=24), linked, unsubstituted → 24 UDP + Stearoyllipoteichoic acid (n=24), linked, glucose substituted in the cytosol_0. stearoyl-lipoteichoic acid synthesis (n=24), linked, glucose substituted (EC 2.4.1.52), encoded by unknown gene.
- 24 UDP-N-acetylglucosamine + Stearoyllipoteichoic acid (n=24), linked, unsubstituted → 24 UDP + Stearoyllipoteichoic acid (n=24), linked, N-acetyl-D-glucosamine in the cytosol_0. stearoyl-lipoteichoic acid synthesis (n=24), linked, N-acetylglucosamine substituted (EC 2.7.8.-), encoded by unknown gene.
- O2 + 2 2-Methylbutyryl-CoA → 2 H2O + 2 Tiglyl-CoA in the cytosol_0. (S)-2-methylbutanoyl-CoA:oxygen 2,3-oxidoreductase (EC 1.3.99.2), encoded by (kb|g.3022.peg.3759) or (kb|g.3022.peg.3242) or (kb|g.3022.peg.641).
- H2O + 5-Hydroxyisourate → CO2 + (R)-Allantoin in the cytosol_0. rxn04132, encoded by unknown gene.
- H2O + 5-Hydroxyisourate → CO2 + Allantoin in the cytosol_0. rxn04133, encoded by unknown gene.
- O2 + 2-Octaprenyl-6-methoxyphenol → H2O + 2-Octaprenyl-6-methoxy-1,4-benzoquinone in the cytosol_0. 2-octaprenyl-6-methoxyphenol hydroxylase, encoded by unknown gene.
- H2O + Adenosine 3-5-bisphosphate → Phosphate + AMP + H+ in the cytosol_0. Adenosine 3',5'-bisphosphate 3'(2')-phosphohydrolase (EC 3.1.3.7), encoded by unknown gene.
- 5-10-Methylenetetrahydrofolate + dUMP + FMNH2 → FMN + Tetrahydrofolate + dTMP in the cytosol_0. TMDSf (EC 2.1.1.45), encoded by unknown gene.
- H2O + 30 UDP-glucose + 30 UDP-N-acetyl-D-galactosamine → 30 UDP + 30 UMP + tcam in the cytosol_0. TECA4S, encoded by unknown gene.
- H2S2O3 + O-Acetyl-L-serine + trdrd → Acetate + Sulfite + L-Cysteine + trdox in the cytosol_0. cysteine synthase (Thiosulfate) (EC 2.5.1.47, 2.5.1.49), encoded by (kb|g.3022.peg.925) or (kb|g.3022.peg.431).
- H2O + trdox + Peptide-L-methionine ⇌ trdrd + Peptide-L-methionine (R)-S-oxide in the cytosol_0. peptide-methionine:thioredoxin-disulfide S-oxidoreductase (EC 1.8.4.12), encoded by kb|g.3022.peg.1358.
- H2O2 + trdrd → 2 H2O + trdox in the cytosol_0. hydrogen peroxide reductase (thioredoxin) (EC 1.11.1.-), encoded by (kb|g.3022.peg.170) or (kb|g.3022.peg.1048) or (kb|g.3022.peg.2646).
- ADPglucose + glycogen(n-1) ⇌ ADP + Glycogen in the cytosol_0. glycogen synthase (ADPGlc) (EC 2.4.1.21), encoded by kb|g.3022.peg.3320.
- Phosphate + H+ + Glycogen ⇌ Glucose-1-phosphate + glycogen(n-1) in the cytosol_0. cpd00155 phosphorylase, encoded by kb|g.3022.peg.3176.
- Acetyl-CoA + Carboxybiotin-carboxyl-carrier protein → Malonyl-CoA + Holo-[carboxylase] in the cytosol_0. Acetyl-CoA:carbon-dioxide ligase (ADP-forming) (EC 6.4.1.2), encoded by (kb|g.3022.peg.1115) and (kb|g.3022.peg.1229).
- ATP + H2CO3 + Holo-[carboxylase] ⇌ ADP + Phosphate + H+ + Carboxybiotin-carboxyl-carrier protein in the cytosol_0. biotin-carboxyl-carrier-protein:carbon-dioxide ligase (ADP-forming) (EC 6.3.4.14), encoded by (kb|g.3022.peg.1746) and (kb|g.3022.peg.1998) and (kb|g.3022.peg.3557) and (kb|g.3022.peg.3557).